Phosphonate and phosphinate metabolism in Shigella dysenteriae serotype 1 (strain Sd197)
Subsystem of Path2Models BMID000000141473, a genome-scale metabolic model of Shigella dysenteriae serotype 1 (strain Sd197). It holds 6 reactions and 8 genes.
The model assigns no subsystems; reactions are grouped by the KEGG pathway of their KEGG reaction, so a group may be only a fragment of its pathway. Arrows are two-way because the pipeline did not curate directions.

reaction | equation | compartment | EC | gene rule | PMID
MNXR6705_i: Phosphonoacetate phosphonohydrolase | H2O + hydrogen phosphonatoacetate(2-) <=> H(+) + acetate + phosphate | intracellular | 3.11.1.2 | SDY_4109 | -
MNXR18463_i: acetyl-CoA:demethylphosphinothricin N-acetyltransferase | H(+) + CoA + N-acetyl demethylphosphinothricin <=> acetyl-CoA(4-) + demethyl-phosphinothricin | intracellular | 2.3.1.- | SDY_1725 | -
MNXR61426_i: RXN0-6732.c | H(+) + methylphosphonate + ATP <=> alpha-D-ribose 1-methylphosphonate 5-triphosphate + adenine | intracellular | 2.7.8.37 | SDY_4116 or SDY_4117 or SDY_4120 | -
MNXR61427_i: RXN0-6733.c | 2 H(+) + diphosphate(3-) + alpha-D-ribose 1-methylphosphonate 5-phosphate <=> alpha-D-ribose 1-methylphosphonate 5-triphosphate + H2O | intracellular | 3.6.1.63 | SDY_4121 | -
R10204_i: alpha-D-Ribose 1-methylphosphonate 5-phosphate <=> alpha-D-Ribose-1,2-cyclic-phosphate-5-phosphate + Methane | alpha-D-ribose 1-methylphosphonate 5-phosphate <=> kegg_C20440 + methane | intracellular | 4.7.1.1 | SDY_4118 | -
R10205_i: alpha-D-Ribose-1,2-cyclic-phosphate-5-phosphate + H2O <=> D-Ribose 1,5-bisphosphate | kegg_C20440 + H2O <=> alpha-D-ribose 1,5-bisphosphate | intracellular | 3.1.4.55 | SDY_4124 | -

Genes: SDY_4109, SDY_1725, SDY_4116, SDY_4117, SDY_4120, SDY_4121, SDY_4118, SDY_4124